Pentose and glucuronate interconversions in Pseudonocardia benzenivorans CB1190
Subsystem of KBase model GCF_000196675.1, a genome-scale metabolic model of Pseudonocardia benzenivorans CB1190. It holds 5 reactions and 5 genes.
The model file names no subsystems; reactions are grouped by the subsystem or pathway that their identifiers have in BiGG, VMH, KEGG or MetaCyc, so a group may be only a fragment of its pathway.

1. D-xylose aldose-ketose-isomerase, EC 5.3.1.5
   Xylose ⇌ D-Lyxulose  (cytosol)
   Genes: PSED_RS05540

2. ATP:D-xylulose 5-phosphotransferase, EC 2.7.1.17
   ATP + D-Lyxulose ⇌ ADP + H+ + D-Xylulose5-phosphate  (cytosol)
   Genes: PSED_RS05535

3. UTP:alpha-D-glucose-1-phosphate uridylyltransferase, EC 2.7.7.9
   UTP + Glucose-1-phosphate ⇌ PPi + UDP-glucose  (cytosol)
   Genes: PSED_RS04030

4. 2,5-dioxopentanoate:NADP+ 5-oxidoreductase, EC 1.2.1.26, 1.2.1.3
   H2O + NADP + 2,5-Dioxopentanoate → NADPH + 2-Oxoglutarate + 2 H+  (cytosol)
   Genes: PSED_RS21370

5. L-Arabitol:NADP+ 1-oxidoreductase, EC 1.1.1.21
   NADP + L-Lyxitol ⇌ NADPH + H+ + L-Arabinose  (cytosol)
   Genes: PSED_RS27885